A KEGG organism pathway
Organism: Rhodococcus sp. PBTS 1 (Prokaryotes > Bacteria > Actinomycetota > Rhodococcus)
Genes are placed on KEGG's reference pathway by orthology. The organism may not use every step.

[Reaction sequence 1]
1. Acetyl-[acyl-carrier protein] + Malonyl-[acyl-carrier protein] => Acetoacetyl-[acp]. Acetyl-[acyl-carrier protein] + Malonyl-[acyl-carrier protein] <=> Acetoacetyl-[acp] + CO2 + Acyl-carrier protein (R04355, EC 2.3.1.-). Catalysed by fatty acid synthase, bacteria type: fabF (A3Q40_00856).
2. Acetoacetyl-[acp] => (3R)-3-Hydroxybutanoyl-[acyl-carrier protein]. (3R)-3-Hydroxybutanoyl-[acyl-carrier protein] + NADP+ <=> Acetoacetyl-[acp] + NADPH + H+ (R04533, EC 1.1.1.100, 2.3.1.-). Catalysed by 3-oxoacyl-[acyl-carrier protein] reductase: fabG_1 (A3Q40_00003), fabG_2 (A3Q40_00010), fabG_3 (A3Q40_00060), ped (A3Q40_00613), fabG_12 (A3Q40_03958), fabG_13 (A3Q40_03976); fatty acid synthase, bacteria type: fabF.
3. (3R)-3-Hydroxybutanoyl-[acyl-carrier protein] => But-2-enoyl-[acyl-carrier protein]. (3R)-3-Hydroxybutanoyl-[acyl-carrier protein] <=> But-2-enoyl-[acyl-carrier protein] + H2O (R04428, EC 2.3.1.-). Catalysed by fatty acid synthase, bacteria type: fabF.
4. But-2-enoyl-[acyl-carrier protein] => Butyryl-[acp]. Butyryl-[acp] + NAD+ <=> But-2-enoyl-[acyl-carrier protein] + NADH + H+ (R04429, EC 2.3.1.-). Catalysed by fatty acid synthase, bacteria type: fabF.
5. Butyryl-[acp] + Malonyl-[acyl-carrier protein] => 3-Oxohexanoyl-[acp]. Butyryl-[acp] + Malonyl-[acyl-carrier protein] <=> 3-Oxohexanoyl-[acp] + CO2 + Acyl-carrier protein (R04952, EC 2.3.1.-). Catalysed by fatty acid synthase, bacteria type: fabF.
6. 3-Oxohexanoyl-[acp] => (3R)-3-Hydroxyhexanoyl-[acyl-carrier protein]. (3R)-3-Hydroxyhexanoyl-[acyl-carrier protein] + NADP+ <=> 3-Oxohexanoyl-[acp] + NADPH + H+ (R04953, EC 1.1.1.100, 2.3.1.-). Catalysed by 3-oxoacyl-[acyl-carrier protein] reductase: fabG_1, fabG_2, fabG_3, ped, fabG_12, fabG_13; fatty acid synthase, bacteria type: fabF.
7. (3R)-3-Hydroxyhexanoyl-[acyl-carrier protein] => trans-Hex-2-enoyl-[acp]. (3R)-3-Hydroxyhexanoyl-[acyl-carrier protein] <=> trans-Hex-2-enoyl-[acp] + H2O (R04954, EC 2.3.1.-). Catalysed by fatty acid synthase, bacteria type: fabF.
8. trans-Hex-2-enoyl-[acp] => Hexanoyl-[acp]. Hexanoyl-[acp] + NAD+ <=> trans-Hex-2-enoyl-[acp] + NADH + H+ (R04955, EC 2.3.1.-). Catalysed by fatty acid synthase, bacteria type: fabF.
9. Hexanoyl-[acp] + Malonyl-[acyl-carrier protein] => 3-Oxooctanoyl-[acp]. Hexanoyl-[acp] + Malonyl-[acyl-carrier protein] <=> 3-Oxooctanoyl-[acp] + CO2 + Acyl-carrier protein (R04957, EC 2.3.1.-). Catalysed by fatty acid synthase, bacteria type: fabF.
10. 3-Oxooctanoyl-[acp] => (3R)-3-Hydroxyoctanoyl-[acyl-carrier protein]. (3R)-3-Hydroxyoctanoyl-[acyl-carrier protein] + NADP+ <=> 3-Oxooctanoyl-[acp] + NADPH + H+ (R04536, EC 1.1.1.100, 2.3.1.-). Catalysed by 3-oxoacyl-[acyl-carrier protein] reductase: fabG_1, fabG_2, fabG_3, ped, fabG_12, fabG_13; fatty acid synthase, bacteria type: fabF.
11. (3R)-3-Hydroxyoctanoyl-[acyl-carrier protein] => trans-Oct-2-enoyl-[acp]. (3R)-3-Hydroxyoctanoyl-[acyl-carrier protein] <=> trans-Oct-2-enoyl-[acp] + H2O (R04537, EC 2.3.1.-). Catalysed by fatty acid synthase, bacteria type: fabF.
12. trans-Oct-2-enoyl-[acp] => Octanoyl-[acp]. Octanoyl-[acp] + NAD+ <=> trans-Oct-2-enoyl-[acp] + NADH + H+ (R04958, EC 2.3.1.-). Catalysed by fatty acid synthase, bacteria type: fabF.
13. Octanoyl-[acp] + Malonyl-[acyl-carrier protein] => 3-Oxodecanoyl-[acp]. Octanoyl-[acp] + Malonyl-[acyl-carrier protein] <=> 3-Oxodecanoyl-[acp] + CO2 + Acyl-carrier protein (R04960, EC 2.3.1.-). Catalysed by fatty acid synthase, bacteria type: fabF.
14. 3-Oxodecanoyl-[acp] => (3R)-3-Hydroxydecanoyl-[acyl-carrier protein]. (3R)-3-Hydroxydecanoyl-[acyl-carrier protein] + NADP+ <=> 3-Oxodecanoyl-[acp] + NADPH (R04534, EC 1.1.1.100, 2.3.1.-). Catalysed by 3-oxoacyl-[acyl-carrier protein] reductase: fabG_1, fabG_2, fabG_3, ped, fabG_12, fabG_13; fatty acid synthase, bacteria type: fabF.
15. (3R)-3-Hydroxydecanoyl-[acyl-carrier protein] => trans-Dec-2-enoyl-[acp]. (3R)-3-Hydroxydecanoyl-[acyl-carrier protein] <=> trans-Dec-2-enoyl-[acp] + H2O (R04535, EC 2.3.1.-). Catalysed by fatty acid synthase, bacteria type: fabF.
16. trans-Dec-2-enoyl-[acp] => Decanoyl-[acp]. Decanoyl-[acp] + NAD+ <=> trans-Dec-2-enoyl-[acp] + NADH + H+ (R04961, EC 2.3.1.-). Catalysed by fatty acid synthase, bacteria type: fabF.
17. Decanoyl-[acp] + Malonyl-[acyl-carrier protein] => 3-Oxododecanoyl-[acp]. Decanoyl-[acp] + Malonyl-[acyl-carrier protein] <=> 3-Oxododecanoyl-[acp] + CO2 + Acyl-carrier protein (R04963, EC 2.3.1.-). Catalysed by fatty acid synthase, bacteria type: fabF.
18. 3-Oxododecanoyl-[acp] => (3R)-3-Hydroxydodecanoyl-[acyl-carrier protein]. (3R)-3-Hydroxydodecanoyl-[acyl-carrier protein] + NADP+ <=> 3-Oxododecanoyl-[acp] + NADPH + H+ (R04964, EC 1.1.1.100, 2.3.1.-). Catalysed by 3-oxoacyl-[acyl-carrier protein] reductase: fabG_1, fabG_2, fabG_3, ped, fabG_12, fabG_13; fatty acid synthase, bacteria type: fabF.
19. (3R)-3-Hydroxydodecanoyl-[acyl-carrier protein] => trans-Dodec-2-enoyl-[acp]. (3R)-3-Hydroxydodecanoyl-[acyl-carrier protein] <=> trans-Dodec-2-enoyl-[acp] + H2O (R04965, EC 2.3.1.-). Catalysed by fatty acid synthase, bacteria type: fabF.
20. trans-Dodec-2-enoyl-[acp] => Dodecanoyl-[acyl-carrier protein]. Dodecanoyl-[acyl-carrier protein] + NAD+ <=> trans-Dodec-2-enoyl-[acp] + NADH + H+ (R04724, EC 2.3.1.-). Catalysed by fatty acid synthase, bacteria type: fabF.
21. Dodecanoyl-[acyl-carrier protein] + Malonyl-[acyl-carrier protein] => 3-Oxotetradecanoyl-[acp]. Dodecanoyl-[acyl-carrier protein] + Malonyl-[acyl-carrier protein] <=> 3-Oxotetradecanoyl-[acp] + CO2 + Acyl-carrier protein (R04726, EC 2.3.1.-). Catalysed by fatty acid synthase, bacteria type: fabF.
22. 3-Oxotetradecanoyl-[acp] => (3R)-3-Hydroxytetradecanoyl-[acyl-carrier protein]. (3R)-3-Hydroxytetradecanoyl-[acyl-carrier protein] + NADP+ <=> 3-Oxotetradecanoyl-[acp] + NADPH + H+ (R04566, EC 1.1.1.100, 2.3.1.-). Catalysed by 3-oxoacyl-[acyl-carrier protein] reductase: fabG_1, fabG_2, fabG_3, ped, fabG_12, fabG_13; fatty acid synthase, bacteria type: fabF.
23. (3R)-3-Hydroxytetradecanoyl-[acyl-carrier protein] => trans-Tetradec-2-enoyl-[acp]. (3R)-3-Hydroxytetradecanoyl-[acyl-carrier protein] <=> trans-Tetradec-2-enoyl-[acp] + H2O (R04568, EC 2.3.1.-). Catalysed by fatty acid synthase, bacteria type: fabF.
24. trans-Tetradec-2-enoyl-[acp] => Tetradecanoyl-[acp]. Tetradecanoyl-[acp] + NAD+ <=> trans-Tetradec-2-enoyl-[acp] + NADH + H+ (R04966, EC 2.3.1.-). Catalysed by fatty acid synthase, bacteria type: fabF.
25. Tetradecanoyl-[acp] + Malonyl-[acyl-carrier protein] => 3-Oxohexadecanoyl-[acp]. Tetradecanoyl-[acp] + Malonyl-[acyl-carrier protein] <=> 3-Oxohexadecanoyl-[acp] + CO2 + Acyl-carrier protein (R04968, EC 2.3.1.-). Catalysed by fatty acid synthase, bacteria type: fabF.
26. 3-Oxohexadecanoyl-[acp] => (3R)-3-Hydroxypalmitoyl-[acyl-carrier protein]. (3R)-3-Hydroxypalmitoyl-[acyl-carrier protein] + NADP+ <=> 3-Oxohexadecanoyl-[acp] + NADPH + H+ (R04543, EC 1.1.1.100, 2.3.1.-). Catalysed by 3-oxoacyl-[acyl-carrier protein] reductase: fabG_1, fabG_2, fabG_3, ped, fabG_12, fabG_13; fatty acid synthase, bacteria type: fabF.
27. (3R)-3-Hydroxypalmitoyl-[acyl-carrier protein] => trans-Hexadec-2-enoyl-[acp]. (3R)-3-Hydroxypalmitoyl-[acyl-carrier protein] <=> trans-Hexadec-2-enoyl-[acp] + H2O (R04544, EC 2.3.1.-). Catalysed by fatty acid synthase, bacteria type: fabF.
28. trans-Hexadec-2-enoyl-[acp] => Hexadecanoyl-[acp]. Hexadecanoyl-[acp] + NAD+ <=> trans-Hexadec-2-enoyl-[acp] + NADH + H+ (R04969, EC 2.3.1.-). Catalysed by fatty acid synthase, bacteria type: fabF.

[Reaction sequence 2 (genes listed for only part of it)]
1. Palmitoyl-CoA => trans-Hexadec-2-enoyl-CoA. Palmitoyl-CoA + FAD <=> trans-Hexadec-2-enoyl-CoA + FADH2 (R01279, EC 1.3.3.6, 1.3.8.7, 1.3.8.8). Catalysed by acyl-CoA oxidase: acrC_1 (A3Q40_00273); acyl-CoA dehydrogenase: mmgC_1 (A3Q40_00386), acdA_2 (A3Q40_00580), bbsG_1 (A3Q40_00775), bcd_1 (A3Q40_01950), bbsG_2 (A3Q40_02889), A3Q40_03067, acdA_5 (A3Q40_03520); long-chain-acyl-CoA dehydrogenase: mmgC_4 (A3Q40_01481).
2. trans-Hexadec-2-enoyl-CoA <=> (S)-3-Hydroxyhexadecanoyl-CoA. (S)-3-Hydroxyhexadecanoyl-CoA <=> trans-Hexadec-2-enoyl-CoA + H2O (R04738, EC 4.2.1.17). Catalysed by enoyl-CoA hydratase: A3Q40_01278; 3-hydroxyacyl-CoA dehydrogenase / enoyl-CoA hydratase / 3-hydroxybutyryl-CoA epimerase: fadJ_3 (A3Q40_03542).
3. (S)-3-Hydroxyhexadecanoyl-CoA <=> 3-Oxopalmitoyl-CoA. (S)-3-Hydroxyhexadecanoyl-CoA + NAD+ <=> 3-Oxopalmitoyl-CoA + NADH + H+ (R04737, EC 1.1.1.35). Catalysed by 3-hydroxyacyl-CoA dehydrogenase / enoyl-CoA hydratase / 3-hydroxybutyryl-CoA epimerase: fadJ_3.
4. 3-Oxopalmitoyl-CoA <=> Tetradecanoyl-CoA + Acetyl-CoA. Tetradecanoyl-CoA + Acetyl-CoA <=> CoA + 3-Oxopalmitoyl-CoA (R03991, EC 2.3.1.16). Catalysed by acetyl-CoA acyltransferase: paaJ (A3Q40_01535).
5. Tetradecanoyl-CoA => trans-Tetradec-2-enoyl-CoA. Tetradecanoyl-CoA + FAD <=> trans-Tetradec-2-enoyl-CoA + FADH2 (R03990, EC 1.3.3.6, 1.3.8.7, 1.3.8.8). Catalysed by acyl-CoA oxidase: acrC_1; acyl-CoA dehydrogenase: mmgC_1, acdA_2, bbsG_1, bcd_1, bbsG_2, A3Q40_03067, acdA_5; long-chain-acyl-CoA dehydrogenase: mmgC_4.
6. trans-Tetradec-2-enoyl-CoA <=> (S)-3-Hydroxytetradecanoyl-CoA. (S)-3-Hydroxytetradecanoyl-CoA <=> trans-Tetradec-2-enoyl-CoA + H2O (R04740, EC 4.2.1.17). Catalysed by enoyl-CoA hydratase: A3Q40_01278; 3-hydroxyacyl-CoA dehydrogenase / enoyl-CoA hydratase / 3-hydroxybutyryl-CoA epimerase: fadJ_3.
7. (S)-3-Hydroxytetradecanoyl-CoA <=> 3-Oxotetradecanoyl-CoA. (S)-3-Hydroxytetradecanoyl-CoA + NAD+ <=> 3-Oxotetradecanoyl-CoA + NADH (R04739, EC 1.1.1.35). Catalysed by 3-hydroxyacyl-CoA dehydrogenase / enoyl-CoA hydratase / 3-hydroxybutyryl-CoA epimerase: fadJ_3.
8. 3-Oxotetradecanoyl-CoA <=> Lauroyl-CoA + Acetyl-CoA. Lauroyl-CoA + Acetyl-CoA <=> CoA + 3-Oxotetradecanoyl-CoA (R03858, EC 2.3.1.16). Catalysed by acetyl-CoA acyltransferase: paaJ.
9. Lauroyl-CoA => 2-trans-Dodecenoyl-CoA. Lauroyl-CoA + FAD <=> 2-trans-Dodecenoyl-CoA + FADH2 (R03857, EC 1.3.3.6, 1.3.8.7, 1.3.8.8). Catalysed by acyl-CoA oxidase: acrC_1; acyl-CoA dehydrogenase: mmgC_1, acdA_2, bbsG_1, bcd_1, bbsG_2, A3Q40_03067, acdA_5; long-chain-acyl-CoA dehydrogenase: mmgC_4.
10. 2-trans-Dodecenoyl-CoA <=> (S)-3-Hydroxydodecanoyl-CoA. (S)-3-Hydroxydodecanoyl-CoA <=> 2-trans-Dodecenoyl-CoA + H2O (R04170, EC 4.2.1.17). Catalysed by enoyl-CoA hydratase: A3Q40_01278; 3-hydroxyacyl-CoA dehydrogenase / enoyl-CoA hydratase / 3-hydroxybutyryl-CoA epimerase: fadJ_3.
11. (S)-3-Hydroxydodecanoyl-CoA <=> 3-Oxododecanoyl-CoA. (S)-3-Hydroxydodecanoyl-CoA + NAD+ <=> 3-Oxododecanoyl-CoA + NADH + H+ (R04741, EC 1.1.1.35). Catalysed by 3-hydroxyacyl-CoA dehydrogenase / enoyl-CoA hydratase / 3-hydroxybutyryl-CoA epimerase: fadJ_3.
12. 3-Oxododecanoyl-CoA <=> Decanoyl-CoA + Acetyl-CoA. Decanoyl-CoA + Acetyl-CoA <=> CoA + 3-Oxododecanoyl-CoA (R04742, EC 2.3.1.16). Catalysed by acetyl-CoA acyltransferase: paaJ.
13. Decanoyl-CoA => trans-Dec-2-enoyl-CoA. Decanoyl-CoA + FAD <=> trans-Dec-2-enoyl-CoA + FADH2 (R04754, EC 1.3.3.6, 1.3.8.7, 1.3.8.8). Catalysed by acyl-CoA oxidase: acrC_1; acyl-CoA dehydrogenase: mmgC_1, acdA_2, bbsG_1, bcd_1, bbsG_2, A3Q40_03067, acdA_5; long-chain-acyl-CoA dehydrogenase: mmgC_4.
14. trans-Dec-2-enoyl-CoA <=> (S)-Hydroxydecanoyl-CoA. (S)-Hydroxydecanoyl-CoA <=> trans-Dec-2-enoyl-CoA + H2O (R04744, EC 4.2.1.17). Catalysed by enoyl-CoA hydratase: A3Q40_01278; 3-hydroxyacyl-CoA dehydrogenase / enoyl-CoA hydratase / 3-hydroxybutyryl-CoA epimerase: fadJ_3.
15. (S)-Hydroxydecanoyl-CoA <=> 3-Oxodecanoyl-CoA. Reaction R04743. No gene is listed for this step.
16. 3-Oxodecanoyl-CoA <=> Octanoyl-CoA + Acetyl-CoA. Octanoyl-CoA + Acetyl-CoA <=> CoA + 3-Oxodecanoyl-CoA (R03778, EC 2.3.1.16). Catalysed by acetyl-CoA acyltransferase: paaJ.
17. Octanoyl-CoA => trans-Oct-2-enoyl-CoA. Octanoyl-CoA + FAD <=> trans-Oct-2-enoyl-CoA + FADH2 (R03777, EC 1.3.3.6, 1.3.8.7, 1.3.8.8). Catalysed by acyl-CoA oxidase: acrC_1; acyl-CoA dehydrogenase: mmgC_1, acdA_2, bbsG_1, bcd_1, bbsG_2, A3Q40_03067, acdA_5; long-chain-acyl-CoA dehydrogenase: mmgC_4.
18. trans-Oct-2-enoyl-CoA <=> (S)-3-Hydroxyoctanoyl-CoA. (S)-3-Hydroxyoctanoyl-CoA <=> trans-Oct-2-enoyl-CoA + H2O (R04746, EC 4.2.1.17). Catalysed by enoyl-CoA hydratase: A3Q40_01278; 3-hydroxyacyl-CoA dehydrogenase / enoyl-CoA hydratase / 3-hydroxybutyryl-CoA epimerase: fadJ_3.
19. (S)-3-Hydroxyoctanoyl-CoA <=> 3-Oxooctanoyl-CoA. (S)-3-Hydroxyoctanoyl-CoA + NAD+ <=> 3-Oxooctanoyl-CoA + NADH + H+ (R04745, EC 1.1.1.35). Catalysed by 3-hydroxyacyl-CoA dehydrogenase / enoyl-CoA hydratase / 3-hydroxybutyryl-CoA epimerase: fadJ_3.
20. 3-Oxooctanoyl-CoA <=> Hexanoyl-CoA + Acetyl-CoA. Hexanoyl-CoA + Acetyl-CoA <=> CoA + 3-Oxooctanoyl-CoA (R04747, EC 2.3.1.16). Catalysed by acetyl-CoA acyltransferase: paaJ.
21. Hexanoyl-CoA => trans-Hex-2-enoyl-CoA. Hexanoyl-CoA + FAD <=> trans-Hex-2-enoyl-CoA + FADH2 (R04751, EC 1.3.3.6, 1.3.8.7, 1.3.8.8). Catalysed by acyl-CoA oxidase: acrC_1; acyl-CoA dehydrogenase: mmgC_1, acdA_2, bbsG_1, bcd_1, bbsG_2, A3Q40_03067, acdA_5; long-chain-acyl-CoA dehydrogenase: mmgC_4.
22. trans-Hex-2-enoyl-CoA <=> (S)-Hydroxyhexanoyl-CoA. (S)-Hydroxyhexanoyl-CoA <=> trans-Hex-2-enoyl-CoA + H2O (R04749, EC 4.2.1.17). Catalysed by enoyl-CoA hydratase: A3Q40_01278; 3-hydroxyacyl-CoA dehydrogenase / enoyl-CoA hydratase / 3-hydroxybutyryl-CoA epimerase: fadJ_3.
23. (S)-Hydroxyhexanoyl-CoA <=> 3-Oxohexanoyl-CoA. (S)-Hydroxyhexanoyl-CoA + NAD+ <=> 3-Oxohexanoyl-CoA + NADH + H+ (R04748, EC 1.1.1.35). Catalysed by 3-hydroxyacyl-CoA dehydrogenase / enoyl-CoA hydratase / 3-hydroxybutyryl-CoA epimerase: fadJ_3.
24. 3-Oxohexanoyl-CoA <=> Butanoyl-CoA + Acetyl-CoA. Acetyl-CoA + Butanoyl-CoA <=> CoA + 3-Oxohexanoyl-CoA (R01177, EC 2.3.1.16, 2.3.1.9). Catalysed by acetyl-CoA C-acetyltransferase: fadI (A3Q40_00061), A3Q40_00997, A3Q40_01670, fadA_1 (A3Q40_02406), A3Q40_02412, bktB (A3Q40_03010), fadA_2 (A3Q40_03543), A3Q40_03894; acetyl-CoA acyltransferase: paaJ.
25. Butanoyl-CoA <=> Crotonoyl-CoA. Butanoyl-CoA + FAD <=> FADH2 + Crotonoyl-CoA (R01175, EC 1.3.3.6, 1.3.8.7). Catalysed by acyl-CoA oxidase: acrC_1; acyl-CoA dehydrogenase: mmgC_1, acdA_2, bbsG_1, bcd_1, bbsG_2, A3Q40_03067, acdA_5.
26. Crotonoyl-CoA <=> (S)-3-Hydroxybutanoyl-CoA. (S)-3-Hydroxybutanoyl-CoA <=> Crotonoyl-CoA + H2O (R03026, EC 4.2.1.17). Catalysed by enoyl-CoA hydratase: A3Q40_01278; 3-hydroxyacyl-CoA dehydrogenase / enoyl-CoA hydratase / 3-hydroxybutyryl-CoA epimerase: fadJ_3.
27. (S)-3-Hydroxybutanoyl-CoA <=> Acetoacetyl-CoA. (S)-3-Hydroxybutanoyl-CoA + NAD+ <=> Acetoacetyl-CoA + NADH + H+ (R01975, EC 1.1.1.35). Catalysed by 3-hydroxyacyl-CoA dehydrogenase / enoyl-CoA hydratase / 3-hydroxybutyryl-CoA epimerase: fadJ_3.
28. Acetoacetyl-CoA <=> Acetyl-CoA. 2 Acetyl-CoA <=> CoA + Acetoacetyl-CoA (R00238, EC 2.3.1.16, 2.3.1.9). Catalysed by acetyl-CoA C-acetyltransferase: fadI, A3Q40_00997, A3Q40_01670, fadA_1, A3Q40_02412, bktB, fadA_2, A3Q40_03894; acetyl-CoA acyltransferase: paaJ.

[Reaction sequence 3]
1. Acetyl-CoA => Malonyl-CoA. ATP + Acetyl-CoA + HCO3- <=> ADP + Orthophosphate + Malonyl-CoA (R00742, EC 6.4.1.2). Catalysed by acetyl-CoA carboxylase biotin carboxyl carrier protein: A3Q40_02006; acetyl-CoA/propionyl-CoA/long-chain acyl-CoA carboxylase, biotin carboxylase, biotin carboxyl carrier protein: accC_1 (A3Q40_02064); acetyl-CoA/propionyl-CoA carboxylase carboxyl transferase subunit: accD6 (A3Q40_01109).
2. Malonyl-CoA => Malonyl-[acyl-carrier protein]. Malonyl-CoA + Acyl-carrier protein <=> CoA + Malonyl-[acyl-carrier protein] (R01626, EC 2.3.1.39, 2.3.1.-). Catalysed by [acyl-carrier-protein] S-malonyltransferase: fabD (A3Q40_01112); fatty acid synthase, bacteria type: fabF.
3. From the substrate of step 1: Acetyl-CoA => Acetyl-[acyl-carrier protein]. Acetyl-CoA + Acyl-carrier protein <=> CoA + Acetyl-[acyl-carrier protein] (R01624, EC 2.3.1.-). Catalysed by fatty acid synthase, bacteria type: fabF.
4. Acetyl-[acyl-carrier protein] + Malonyl-[acyl-carrier protein] => Acetoacetyl-[acp]. Reaction R04355 (fabF), as in step 1 of reaction sequence 1.

[Further reactions]
  (6Z,9Z,12Z,15Z,18Z,21Z)-Tetracosahexaenoyl-CoA => (2E,6Z,9Z,12Z,15Z,18Z,21Z)-Tetracosaheptaenoyl-CoA. (6Z,9Z,12Z,15Z,18Z,21Z)-Tetracosahexaenoyl-CoA + Oxygen <=> (2E,6Z,9Z,12Z,15Z,18Z,21Z)-Tetracosaheptaenoyl-CoA + Hydrogen peroxide (R07934, EC 1.3.3.6). Catalysed by acyl-CoA oxidase: acrC_1.
  (6Z,9Z,12Z,15Z,18Z)-Tetracosapentaenoyl-CoA => (2E,6Z,9Z,12Z,15Z,18Z)-Tetracosahexaenoyl-CoA. (6Z,9Z,12Z,15Z,18Z)-Tetracosapentaenoyl-CoA + Oxygen <=> (2E,6Z,9Z,12Z,15Z,18Z)-Tetracosahexaenoyl-CoA + Hydrogen peroxide (R07950, EC 1.3.3.6). Catalysed by acyl-CoA oxidase: acrC_1.
  Hexadecanoic acid => Palmitoyl-CoA. ATP + Hexadecanoic acid + CoA <=> AMP + Palmitoyl-CoA + Diphosphate (R01280, EC 6.2.1.3). Catalysed by long-chain-fatty-acid---CoA ligase: A3Q40_00511, A3Q40_01183, yhfT (A3Q40_02415), fadD (A3Q40_02887).
  Hexadecanoyl-[acp] => 3-Oxostearoyl-[acp]. Hexadecanoyl-[acp] + Malonyl-[acyl-carrier protein] <=> 3-Oxostearoyl-[acp] + Acyl-carrier protein + CO2 (R07762, EC 2.3.1.-). Catalysed by fatty acid synthase, bacteria type: fabF.
  3-Oxostearoyl-[acp] => (3R)-3-Hydroxyoctadecanoyl-[acyl-carrier protein]. 3-Oxostearoyl-[acp] + NADPH + H+ <=> (3R)-3-Hydroxyoctadecanoyl-[acyl-carrier protein] + NADP+ (R07763, EC 1.1.1.100, 2.3.1.-). Catalysed by 3-oxoacyl-[acyl-carrier protein] reductase: fabG_1, fabG_2, fabG_3, ped, fabG_12, fabG_13; fatty acid synthase, bacteria type: fabF.
  (3R)-3-Hydroxyoctadecanoyl-[acyl-carrier protein] => (2E)-Octadecenoyl-[acp]. (3R)-3-Hydroxyoctadecanoyl-[acyl-carrier protein] <=> (2E)-Octadecenoyl-[acp] + H2O (R07764, EC 2.3.1.-). Catalysed by fatty acid synthase, bacteria type: fabF.
  (2E)-Octadecenoyl-[acp] => Octadecanoyl-[acyl-carrier protein]. (2E)-Octadecenoyl-[acp] + NADH + H+ <=> Octadecanoyl-[acyl-carrier protein] + NAD+ (R07765, EC 2.3.1.-). Catalysed by fatty acid synthase, bacteria type: fabF.
  Links Octadecanoyl-[acyl-carrier protein] and Oleoyl-[acyl-carrier protein]. Octadecanoyl-[acyl-carrier protein] + 2 Reduced ferredoxin + Oxygen + 2 H+ <=> Oleoyl-[acyl-carrier protein] + 2 Oxidized ferredoxin + 2 H2O (R03370, EC 1.14.19.2). Catalysed by acyl-[acyl-carrier protein] desaturase: desA1_1 (A3Q40_02386), desA1_2 (A3Q40_02652), desA1_3 (A3Q40_02779).
  Hexadecanoyl-[acp] => Palmitoyl-CoA. Hexadecanoyl-[acp] + CoA <=> Palmitoyl-CoA + Acyl-carrier protein (R10700, EC 2.3.1.-). Catalysed by fatty acid synthase, bacteria type: fabF.
  Links Stearoyl-CoA and Oleoyl-CoA. Stearoyl-CoA + NADPH + H+ + Oxygen <=> Oleoyl-CoA + NADP+ + 2 H2O (R12048, EC 1.14.19.-). Catalysed by NADPH-dependent stearoyl-CoA 9-desaturase: desA3_1 (A3Q40_00948), desA3_2 (A3Q40_02012), desA3_3 (A3Q40_02013), desA3_4 (A3Q40_03582); stearoyl-CoA 9-desaturase NADPH oxidoreductase: A3Q40_00947, A3Q40_02014, A3Q40_03581.

This pathway is Fatty acid metabolism - Rhodococcus sp. PBTS 1.
KEGG pathway rhu01212
Class: Pathway map

[Modules complete in this genome]
  beta-Oxidation, acyl-CoA synthesis (M00086)
  Fatty acid biosynthesis, initiation (M00082)
  Fatty acid biosynthesis, elongation (M00083)
  beta-Oxidation (M00087)
